Tryptophan metabolism in Gardnerella vaginalis
Subsystem of 2702.194 (emmamglass/Gardnerella_Pangenome), a genome-scale metabolic model of Gardnerella vaginalis. It holds 3 reactions and 3 genes.
The model file names no subsystems; reactions are grouped by the subsystem or pathway that their identifiers have in BiGG, VMH, KEGG or MetaCyc, so a group may be only a fragment of its pathway.
The model names genes by KEGG entries, such as sff:FOB90_08355. These are probably homologs, not this organism's own genes.

reaction | equation | compartment | EC | gene rule | PMID
rxn02084_c: Acetyl-CoA:aralkylamine N-acetyltransferase | Serotonin + Acetyl-CoA => N-Acetylserotonin + CoA + H+ | cytosol | 2.3.1.87 | sff:FOB90_08355 | -
rxn00479_c: L-Tryptophan:oxygen 2-oxidoreductase(decarboxylating) | O2 + L-Tryptophan => Indole-3-acetamide + H2O + CO2 | cytosol | 1.13.12.3 | - | -
rxn38702_c: Indole Acetamide Hydrolase | Indole-3-acetamide + H2O => Indoleacetate + NH3 | cytosol | 3.5.1.4 | lagg:B0E33_10030 or vei:Veis_0353 | -

Genes: sff:FOB90_08355, lagg:B0E33_10030, vei:Veis_0353